SGB_008 (petemeng/metagenomics-best-practices): adenosine nucleotides degradation II
Organism: an organism or community that the file does not name
11 reactions and 2 genes.

- Phosphate + Adenosine <=> Adenine + Ribose 1-phosphate in the cytosol. Adenosine:phosphate alpha-D-ribosyltransferase (EC 2.4.2.1), encoded by SGB_008__k141_40751_2 or SGB_008__k141_55872_6.
- Phosphate + Deoxyadenosine <=> Adenine + deoxyribose-1-phosphate in the cytosol. Deoxyadenosine:orthophosphate ribosyltransferase (EC 2.4.2.1), encoded by SGB_008__k141_40751_2 or SGB_008__k141_55872_6.
- Phosphate + Deoxyguanosine <=> Guanine + deoxyribose-1-phosphate in the cytosol. Deoxyguanosine:orthophosphate ribosyltransferase (EC 2.4.2.1), encoded by SGB_008__k141_40751_2 or SGB_008__k141_55872_6.
- Phosphate + Guanosine <=> Guanine + Ribose 1-phosphate in the cytosol. guanosine:phosphate alpha-D-ribosyltransferase (EC 2.4.2.1), encoded by SGB_008__k141_40751_2 or SGB_008__k141_55872_6.
- Phosphate + Inosine <=> Ribose 1-phosphate + HYXN in the cytosol. inosine:phosphate alpha-D-ribosyltransferase (EC 2.4.2.1), encoded by SGB_008__k141_40751_2 or SGB_008__k141_55872_6.
- Phosphate + Deoxyinosine <=> HYXN + deoxyribose-1-phosphate in the cytosol. Deoxyinosine:orthophosphate ribosyltransferase (EC 2.4.2.1), encoded by SGB_008__k141_40751_2 or SGB_008__k141_55872_6.
- Phosphate + Deoxyuridine <=> deoxyribose-1-phosphate + Uracil in the cytosol. deoxyuridine:orthophosphate 2-deoxy-D-ribosyltransferase (EC 2.4.2.1), encoded by SGB_008__k141_40751_2 or SGB_008__k141_55872_6.
- Phosphate + Nebularine <=> Ribose 1-phosphate + Purine in the cytosol. purine-nucleoside:phosphate ribosyltransferase (EC 2.4.2.1), encoded by SGB_008__k141_40751_2 or SGB_008__k141_55872_6.
- Phosphate + N-Ribosylnicotinamide => H+ + Ribose 1-phosphate + Nicotinamide in the cytosol. N-Ribosylnicotinamide:orthophosphate ribosyltransferase (EC 2.4.2.1), encoded by SGB_008__k141_40751_2 or SGB_008__k141_55872_6.
- Phosphate + Nicotinate D-ribonucleoside => H+ + Ribose 1-phosphate + Niacin in the cytosol. Nicotinate D-ribonucleoside:orthophosphate ribosyltransferase (EC 2.4.2.1), encoded by SGB_008__k141_40751_2 or SGB_008__k141_55872_6.
- Phosphate + Xanthosine => Ribose 1-phosphate + XAN in the cytosol. Xanthosine:orthophosphate ribosyltransferase (EC 2.4.2.1), encoded by SGB_008__k141_40751_2 or SGB_008__k141_55872_6.